One subsystem of SRR9206220.asm1 (Gibbons-Lab/2021_microbiome_course_data), a genome-scale metabolic model of an organism or community that the file does not name: 11 reactions and 7 genes.
The model file names no subsystems; reactions are grouped by the subsystem or pathway that their identifiers have in BiGG, VMH, KEGG or MetaCyc, so a group may be only a fragment of its pathway.

- DGDP + H+ + Phosphoenolpyruvate => DGTP + Pyruvate in the cytosol. DGTP:pyruvate 2-O-phosphotransferase, cytosol (EC 2.7.1.40), encoded by k141_2333_3. Rhea 30791, 30792; KEGG R01858; MetaNetX MNXR95613.
- ATP + Reduced FMN => DATP + FMN C17H19N4O9P + H2O in the cytosol. ANTDR, encoded by k141_1266_1.
- ADP + ATP + 4 H+ => P1,P3-Bis(5-adenosyl) triphosphate + Diphosphate in the cytosol. AP3S, encoded by k141_2544_8.
- H2O + P1,P3-Bis(5-adenosyl) triphosphate => ADP + AMP + 5 H+ in the cytosol. TPHAP, no gene assigned.
- Allantoate + H2O <=> (-)-Ureidoglycolate + Urea in the cytosol. ATAH_1, no gene assigned.
- ATP + Deoxyguanosine => ADP + DGMP + H+ in the cytosol. Deoxyguanosine kinase (EC 2.7.1.113, 2.7.1.145, 2.7.1.74), encoded by k141_263_4. Rhea 19201, 19202; KEGG R01967; MetaNetX MNXR97323.
- ATP + GTP + 6 H+ => AMP + PppGpp in the cytosol. GDPDPKE, encoded by k141_382_4.
- H2O + PppGpp => GTP + 7 H+ + Diphosphate in the cytosol. PPGPPDPE, encoded by k141_382_4.
- ATP + IDP <=> ADP + ITP in the cytosol. Nucleoside diphosphate kinase  ATPIDP (EC 2.7.4.6), encoded by k141_2151_1 or k141_2360_2. Rhea 30347, 30348; KEGG R00722; MetaNetX MNXR101941.
- Reduced FMN + GTP => DGTP + FMN C17H19N4O9P + H2O in the cytosol. RNTR2_2, encoded by k141_1266_1.
- DADP + H+ + Phosphoenolpyruvate => DATP + Pyruvate in the cytosol. DATP:pyruvate O2-phosphotransferase Purine metabolism EC:2.7.1.40, encoded by k141_2333_3. Rhea 30727, 30728; KEGG R01138; MetaNetX MNXR97145.

Genes: k141_2333_3, k141_1266_1, k141_2544_8, k141_263_4, k141_382_4, k141_2151_1, k141_2360_2

Subsystem: Purine metabolism